Pathway: Galactose metabolism - Cutibacterium acnes HL096PA1
KEGG pathway pach00052
Organism: Cutibacterium acnes HL096PA1 (Prokaryotes > Bacteria > Actinomycetota > Cutibacterium)
Projected from a reference pathway through KEGG orthologs, so not all of it need apply to this organism.
Class: Metabolism > Carbohydrate metabolism

## Galactose degradation, Leloir pathway, galactose => alpha-D-glucose-1P (module M00632, partly present)
1) D-Galactose <=> alpha-D-Galactose (R10619, EC 5.1.3.3). Catalysed by aldose 1-epimerase: PAGK_1138.
2) alpha-D-Galactose => alpha-D-Galactose 1-phosphate. ATP + alpha-D-Galactose <=> ADP + alpha-D-Galactose 1-phosphate (R01092, EC 2.7.1.6). Catalysed by galactokinase: PAGK_2091, PAGK_2196.
3) alpha-D-Galactose 1-phosphate + UDP-glucose <=> UDP-alpha-D-galactose + D-Glucose 1-phosphate. Reaction R00955. No gene is listed for this step.
4) UDP-alpha-D-galactose <=> UDP-glucose. UDP-glucose <=> UDP-alpha-D-galactose (R00291, EC 5.1.3.2). Catalysed by UDP-glucose 4-epimerase: PAGK_0065.

## Further reactions
  D-Tagatose 6-phosphate <=> D-Tagatose 1,6-bisphosphate. D-Tagatose 6-phosphate + ATP <=> D-Tagatose 1,6-bisphosphate + ADP (R03236, EC 2.7.1.11). Catalysed by 6-phosphofructokinase 1: PAGK_2171; 6-phosphofructokinase 2: PAGK_0148; ATP-dependent phosphofructokinase / diphosphate-dependent phosphofructokinase: PAGK_0090.
  D-Tagatose 6-phosphate <=> D-Tagatose 1,6-bisphosphate. CTP + D-Tagatose 6-phosphate <=> CDP + D-Tagatose 1,6-bisphosphate (R03237, EC 2.7.1.11). Catalysed by 6-phosphofructokinase 1: PAGK_2171; 6-phosphofructokinase 2: PAGK_0148.
  D-Tagatose 6-phosphate <=> D-Tagatose 1,6-bisphosphate. UTP + D-Tagatose 6-phosphate <=> UDP + D-Tagatose 1,6-bisphosphate (R03238, EC 2.7.1.11). Catalysed by 6-phosphofructokinase 1: PAGK_2171; 6-phosphofructokinase 2: PAGK_0148.
  D-Tagatose 6-phosphate <=> D-Tagatose 1,6-bisphosphate. ITP + D-Tagatose 6-phosphate <=> IDP + D-Tagatose 1,6-bisphosphate (R03239, EC 2.7.1.11). Catalysed by 6-phosphofructokinase 1: PAGK_2171; 6-phosphofructokinase 2: PAGK_0148.
  Galactitol => Galactitol 1-phosphate. Galactitol + Protein N(pi)-phospho-L-histidine <=> Galactitol 1-phosphate + Protein histidine (R05570, EC 2.7.1.200). Catalysed by galactitol PTS system EIIA component: PAGK_0385; galactitol PTS system EIIB component: PAGK_0021, PAGK_0377, PAGK_0386.
  Lactose => alpha-D-Glucose + D-Galactose. Lactose + H2O <=> alpha-D-Glucose + D-Galactose (R01678, EC 3.2.1.23). Catalysed by beta-galactosidase: PAGK_1629.
  alpha-D-Glucose <=> alpha-D-Glucose 6-phosphate. ATP + alpha-D-Glucose <=> ADP + alpha-D-Glucose 6-phosphate (R01786, EC 2.7.1.2). Catalysed by glucokinase: PAGK_1405.
  Galactan => D-Galactose. Galactan + H2O <=> D-Galactose + Galactan (R01105, EC 3.2.1.23). Catalysed by beta-galactosidase: PAGK_1629.
  Sucrose => D-Glucose + D-Fructose. Sucrose + H2O <=> D-Fructose + D-Glucose (R00801, EC 3.2.1.20). Catalysed by alpha-glucosidase: PAGK_2240.
  D-Glucose 1-phosphate <=> UDP-glucose. UTP + D-Glucose 1-phosphate <=> Diphosphate + UDP-glucose (R00289, EC 2.7.7.9). Catalysed by UTP--glucose-1-phosphate uridylyltransferase: PAGK_0506.
  D-Glucose 1-phosphate <=> alpha-D-Glucose 6-phosphate (R00959, EC 5.4.2.2). Catalysed by phosphoglucomutase: PAGK_1048.
